A KEGG organism pathway
Organism: Salmonella enterica subsp. enterica serovar Newport SL254 (Prokaryotes > Bacteria > Enterobacteria > Salmonella)
Derived from the reference map by orthology, which does not show that the pathway is active here.

Interactions and regulation (reference wiring, genes placed by orthology)
Key: -> activation, -| inhibition, => induced expression, =| repressed expression, --- binding, -+- dissociation, ..> indirect effect, -/- lost interaction, ... state change.
SNSL254_A1187 [ipgD] -> 1-Phosphatidyl-1D-myo-inositol 5-phosphate

Genes
SNSL254_A2120: flagellin [K02406]
SNSL254_A2966: flagellin [K02406]
eprI (SNSL254_A1517): type III secretion apparatus needle protein [K03221]
eprI (SNSL254_A3078): type III secretion apparatus needle protein [K03221]
SNSL254_A0023: fimbrial subunit [K07345]
SNSL254_A0027: fimbrial subunit [K07345]
SNSL254_A0193: putative fimbrial subunit [K07345]
SNSL254_A3914: protein LpfE [K07345]
SNSL254_A4949: putative major fimbrial subunit [K07345]
SNSL254_A4953: putative fimbrial chaparone [K07345]
SNSL254_A1187: inositol phosphate phosphatase SopB [K13085; EC 3.1.3.78]
SNSL254_A3087: cell invasion protein SipA [K13284]
SNSL254_A3090: cell invasion protein SipB [K13285]
SNSL254_A3077: protein PrgJ [K22487]

Name of this pathway: Shigellosis - Salmonella enterica subsp. enterica serovar Newport SL254
KEGG pathway see05131
Class: Human Diseases > Infectious disease: bacterial

Shigellosis, or bacillary dysentery, is an intestinal infection caused by Shigella, a genus of enterobacteria. Shigella are potential food-borne pathogens that are capable of colonizing the intestinal epithelium by exploiting epithelial-cell functions and circumventing the host innate immune response. During basolateral entry into the host-cell cytoplasm, Shigella deliver a subset of effectors into the host cells through the type III secretion system. The effectors induce membrane ruffling through the stimulation of the Rac1-WAVE-Arp2/3 pathway, enabling bacterial entry into the epithelial cells. During multiplication within the cells, Shigella secrete another subset of effectors. VirG induces actin polymerization at one pole of the bacteria, allowing the bacteria to spread intracellularly and to infect adjacent cells. OspF, OspG and IpaH(9.8) downregulate the production of proinflammatory cytokines such as IL-8, helping bacteria circumvent the innate immune response.
